One subsystem of AGORA2 Bifidobacterium longum longum ATCC 55813, a genome-scale metabolic model of Bifidobacterium longum longum ATCC 55813, version 2.01: 3 reactions and 8 genes.

reaction | equation | compartment | EC | gene rule | PMID
Arogenate dehydrogenase (NAD+) | L-Arogenate + NAD+ <-> CO2 + NADH + L-tyrosine | cytosol | 1.3.1.43 | 548480.3.1409_22.peg | -
Arogenate dehydrogenase (NADP+) | L-Arogenate + NADP+ <-> CO2 + NADPH + L-tyrosine | cytosol | 1.3.1.78 | 548480.3.peg.1409 | -
Tyrosine Transaminase | 2-Oxoglutarate + L-tyrosine <-> 3-(4-hydroxyphenyl)pyruvate + L-glutamate | cytosol | 2.6.1.1, 2.6.1.5, 2.6.1.57, 2.6.1.9 | 548480.3.1096_21.peg or 548480.3.1126_16_21.peg or 548480.3.1126_16_21.peg or 548480.3.1318_20.peg or 548480.3.1559_21.peg or 548480.3.221_21.peg or 548480.3.751_21.peg | -

Genes: 548480.3.1409_22.peg, 548480.3.peg.1409, 548480.3.1096_21.peg, 548480.3.1126_16_21.peg, 548480.3.1318_20.peg, 548480.3.1559_21.peg, 548480.3.221_21.peg, 548480.3.751_21.peg

Subsystem: Tyrosine metabolism